Transport, extracellular in Mus musculus (part 1 of 8)
Subsystem of mCADRE_iMiceBrain (BaloniLab/iMiceBrain), a genome-scale metabolic model of Mus musculus. It holds 1207 reactions and 184 genes.

1. 4-methylpentanal transport (4MPTNLte)
   4-Methylpentanal [cytoplasm] <-> 4-Methylpentanal [extracellular]

2. Glucuronidated compound transport (5ADTSTSTERONEGLCte)
   H2O [cytoplasm] + ATP [cytoplasm] + 5Alpha-Dihydrotestosterone Glucuronide [cytoplasm] -> ADP [cytoplasm] + H+ [cytoplasm] + Orthophosphate [cytoplasm] + 5Alpha-Dihydrotestosterone Glucuronide [extracellular]
   Genes: Abcc1

3. 5-Methyltetrahydrofolate transport via receptor binding and protolysis (5MTHFt)
   5-Methyltetrahydrofolate [extracellular] <-> 5-Methyltetrahydrofolate [cytoplasm]
   Genes: Folr1 or Folr2

4. Acetone transport via proton symport (ACETONEt2)
   H+ [extracellular] + Acetone [extracellular] <-> H+ [cytoplasm] + Acetone [cytoplasm]
   Genes: Slc16a1 or Slc16a3 or Slc16a7

5. Blood group intracellular transport (ACNACNGAL14ACGLCGALGLUSIDEte)
   3',8'-LD1 [extracellular] <-> 3',8'-LD1 [cytoplasm]

6. ACNACNGALGBSIDEte
   Disialyl-Galactosylgloboside [cytoplasm] <-> Disialyl-Galactosylgloboside [extracellular]

7. Adenosine facilated transport in cytosol (ADNt)
   Adenosine [extracellular] <-> Adenosine [cytoplasm]
   Genes: Slc29a2 or Slc29a1

8. Glucuronidated compound transport (ANDRSTRNGLCte)
   H2O [cytoplasm] + ATP [cytoplasm] + Androsterone 3-Glucosiduronic Acid [cytoplasm] -> ADP [cytoplasm] + H+ [cytoplasm] + Orthophosphate [cytoplasm] + Androsterone 3-Glucosiduronic Acid [extracellular]
   Genes: Abcc1

9. Aquacob(III)alamin uptake (AQCOBALt)
   Aquacob(III)Alamin [extracellular] -> Aquacob(III)Alamin [cytoplasm]

10. L arabinoase extracellular transport (ARAB_Lt)
   L-Arabinose [extracellular] <-> L-Arabinose [cytoplasm]

11. L-ascorbate transport via proton symport (ASCBt4)
   Sodium [extracellular] + L-Ascorbate [extracellular] <-> Sodium [cytoplasm] + L-Ascorbate [cytoplasm]
   Genes: Slc23a2 or Slc23a1

12. Biotin uptake (BTNt2i)
   H+ [extracellular] + Biotin [extracellular] <-> H+ [cytoplasm] + Biotin [cytoplasm]
   Genes: Slc16a1

13. Biotin Transport via Sodium Symport (BTNt3i_1)
   H2O [cytoplasm] + ATP [cytoplasm] + Sodium [extracellular] + Biotin [extracellular] -> ADP [cytoplasm] + H+ [cytoplasm] + Orthophosphate [cytoplasm] + Sodium [cytoplasm] + Biotin [cytoplasm]
   Genes: Slc5a6

14. Cys-Gly transport in via proton symport (CGLYt3_2)
   2 H+ [extracellular] + L-Cysteinylglycine [extracellular] -> 2 H+ [cytoplasm] + L-Cysteinylglycine [cytoplasm]
   Genes: Slc15a2

15. Choline uniport (CHOLtu)
   Choline [extracellular] <-> Choline [cytoplasm]
   Genes: Slc22a2 or Slc22a5

16. CO transporter via diffusion (COt)
   Carbon Monoxide [cytoplasm] <-> Carbon Monoxide [extracellular]

17. L carnitine reversible transport (CRNt)
   L-Carnitine [extracellular] <-> L-Carnitine [cytoplasm]
   Genes: Slc22a5

18. L-carnitine inward transport by Na+ symport (CRNtuNa)
   Sodium [extracellular] + L-Carnitine [extracellular] -> Sodium [cytoplasm] + L-Carnitine [cytoplasm]
   Genes: Slc22a5

19. Chondroitin sulfate A transport, golgi to extracellular (CSPG_At)
   Chondroitin Sulfate A (GalNac4S-Glca) Proteoglycan [Golgi] -> Chondroitin Sulfate A (GalNac4S-Glca) Proteoglycan [extracellular]

20. Chondroitin sulfate B transport, golgi to extracellular (CSPG_Bt)
   Chondroitin Sulfate B / Dermatan Sulfate (Idoa2S-GalNac4S) Proteoglycan [Golgi] -> Chondroitin Sulfate B / Dermatan Sulfate (Idoa2S-GalNac4S) Proteoglycan [extracellular]

21. Chondroitin sulfate C transport, golgi to extracellular (CSPG_Ct)
   Chondroitin Sulfate C (GalNac6S-Glca) Proteoglycan [Golgi] -> Chondroitin Sulfate C (GalNac6S-Glca) Proteoglycan [extracellular]

22. Chondroitin sulfate D transport, golgi to extracellular (CSPG_Dt)
   Chondroitin Sulfate D (GlcNac6S-Glca2S) Proteoglycan [Golgi] -> Chondroitin Sulfate D (GlcNac6S-Glca2S) Proteoglycan [extracellular]

23. Chondroitin sulfate E transport, golgi to extracellular (CSPG_Et)
   Chondroitin Sulfate E (GalNac4,6Dis-Glca) Proteoglycan [Golgi] -> Chondroitin Sulfate E (GalNac4,6Dis-Glca) Proteoglycan [extracellular]

24. Cyanide transport via diffusion (extracellular to cytosol) (CYANt)
   Hydrogen Cyanide [extracellular] <-> Hydrogen Cyanide [cytoplasm]

25. Cytidine facilated transport in cytosol (CYTDt)
   Cytidine [extracellular] <-> Cytidine [cytoplasm]
   Genes: Slc29a2 or Slc29a1

26. D-alanine transport via proton symport (DALAt2r)
   H+ [extracellular] + D-Alanine [extracellular] <-> H+ [cytoplasm] + D-Alanine [cytoplasm]
   Genes: Slc36a1

27. D-alanine/glycine reversible exchange (ALADGLYexR)
   D-Alanine [extracellular] + Glycine [cytoplasm] <-> D-Alanine [cytoplasm] + Glycine [extracellular]
   Genes: Slc7a10 and Slc3a2

28. Glycine transport via sodium symport (GLYt4)
   Sodium [extracellular] + Glycine [extracellular] -> Sodium [cytoplasm] + Glycine [cytoplasm]
   Genes: Slc38a1 or Slc6a14 or Slc38a2 or Slc38a4 or (Slc6a19 and Cltrn) or (Slc6a19 and Ace2)

29. GLYt7 LPAREN 211 RPAREN r (GLYt7_211_r)
   2 Sodium [extracellular] + Glycine [extracellular] + Chloride [extracellular] <-> 2 Sodium [cytoplasm] + Glycine [cytoplasm] + Chloride [cytoplasm]
   Genes: Slc6a9

30. Bicarbonate transport (Cl-/HCO3- exchange) (HCO3_CLt)
   Bicarbonate [extracellular] + Chloride [cytoplasm] <-> Bicarbonate [cytoplasm] + Chloride [extracellular]
   Genes: Slc4a2 or Slc4a9 or Slc4a1 or Slc4a3

31. Chloride transport via oxalate countertransport (2:1) (CLOXAtex2)
   2 Chloride [extracellular] + Oxalate [cytoplasm] -> 2 Chloride [cytoplasm] + Oxalate [extracellular]
   Genes: Slc26a6

32. K+-Cl- cotransport (KCCt)
   Potassium [extracellular] + Chloride [extracellular] <-> Potassium [cytoplasm] + Chloride [cytoplasm]
   Genes: Slc12a7 or Slc12a5 or Slc12a6 or Slc12a4

33. D-aspartate transport via Na, H symport and K antiport (ASPDt6)
   H+ [extracellular] + 3 Sodium [extracellular] + D-Aspartate [extracellular] + Potassium [cytoplasm] -> H+ [cytoplasm] + 3 Sodium [cytoplasm] + D-Aspartate [cytoplasm] + Potassium [extracellular]
   Genes: Slc1a6 or Slc1a1 or Slc1a3 or Slc1a2 or Slc1a7

34. Na+/K+ Exchanging ATPase (NaKt_1), EC 3.6.3.9
   H2O [cytoplasm] + ATP [cytoplasm] + Sodium [cytoplasm] + Potassium [extracellular] -> ADP [cytoplasm] + H+ [cytoplasm] + Orthophosphate [cytoplasm] + Sodium [extracellular] + Potassium [cytoplasm]
   Genes: (Atp1b1 and Atp1a3) or (Atp1a2 and Atp1b4) or (Atp1b3 and Atp1a1) or (Atp1b1 and Atp1a4) or (Atp1b2 and Atp1a3) or (Atp1b2 and Atp1a1) or (Atp1b2 and Atp1a2) or (Atp1b1 and Atp1a1) or (Atp1b4 and Atp1a1) or (Atp1a4 and Atp1b4) or (Atp1b1 and Atp1a2)

35. L-aspartate transport via Na, H symport and K antiport (ASPt6)
   H+ [extracellular] + 3 Sodium [extracellular] + Potassium [cytoplasm] + L-Aspartate [extracellular] -> H+ [cytoplasm] + 3 Sodium [cytoplasm] + L-Aspartate [cytoplasm] + Potassium [extracellular]
   Genes: Slc1a6 or Slc1a1 or Slc1a3 or Slc1a2 or Slc1a7

36. Diffusion of aspartate into blood (ASPte)
   L-Aspartate [cytoplasm] -> L-Aspartate [extracellular]

37. Na+/Ca2+-K+ exchange (NCKt)
   4 Sodium [cytoplasm] + Potassium [extracellular] + Calcium [extracellular] <-> 4 Sodium [extracellular] + Potassium [cytoplasm] + Calcium [cytoplasm]
   Genes: Slc24a4 or Slc24a3 or Slc24a1 or Slc24a2

38. Ca ATPase (CAATPS_1)
   H2O [cytoplasm] + ATP [cytoplasm] + Calcium [cytoplasm] -> ADP [cytoplasm] + Orthophosphate [cytoplasm] + H+ [extracellular] + Calcium [extracellular]
   Genes: Atp2b3 or Atp2b2 or Atp2b1 or Atp2b4

39. Na+/Ca2+-NH4+ exchange (NCNt)
   4 Sodium [cytoplasm] + Ammonium [extracellular] + Calcium [extracellular] <-> Ammonium [cytoplasm] + 4 Sodium [extracellular] + Calcium [cytoplasm]
   Genes: Slc24a1 or Slc24a2

40. Glutamate transport via Na, H symport and K antiport (GLUt6)
   H+ [extracellular] + 3 Sodium [extracellular] + Potassium [cytoplasm] + L-Glutamate [extracellular] -> H+ [cytoplasm] + 3 Sodium [cytoplasm] + L-Glutamate [cytoplasm] + Potassium [extracellular]
   Genes: Slc1a6 or Slc1a1 or Slc1a3 or Slc1a2 or Slc1a7

41. L-glutamate secretion via secretory vesicle (ATP driven) (GLUVESSEC), EC 3.6.3.21
   H2O [cytoplasm] + ATP [cytoplasm] + L-Glutamate [cytoplasm] -> ADP [cytoplasm] + H+ [cytoplasm] + Orthophosphate [cytoplasm] + L-Glutamate [extracellular]
   Genes: Slc17a6 or Slc17a8 or Slc17a7

42. Potassium transport via uniport (facilitated diffusion) (Kt1)
   Potassium [cytoplasm] -> Potassium [extracellular]
   Genes: (Kcnj8 and Abcc8) or (Kcnj8 and Abcc9) or (Kcnj11 and Abcc8) or (Kcnj11 and Abcc9)

43. HMR 9593 (HMR_9593)
   2 Sodium [extracellular] + Chloride [extracellular] + L-Histidine [extracellular] -> 2 Sodium [cytoplasm] + Chloride [cytoplasm] + L-Histidine [cytoplasm]
   Genes: Slc6a14 or Slc6a9

44. Y+LAT2 Utilized transport (r1665)
   L-Lysine [extracellular] + L-Histidine [cytoplasm] <-> L-Lysine [cytoplasm] + L-Histidine [extracellular]
   Genes: Slc7a6

45. L-histidine transport in via sodium symport (HISt4)
   Sodium [extracellular] + L-Histidine [extracellular] -> Sodium [cytoplasm] + L-Histidine [cytoplasm]
   Genes: Slc6a14 or Slc38a2

46. Y+LAT2 Utilized transport (r1668)
   L-Arginine [extracellular] + L-Histidine [cytoplasm] <-> L-Arginine [cytoplasm] + L-Histidine [extracellular]
   Genes: Slc7a6

47. Y+LAT2 Utilized transport (r1669)
   L-Arginine [extracellular] + L-Citrulline [cytoplasm] <-> L-Arginine [cytoplasm] + L-Citrulline [extracellular]
   Genes: Slc7a6

48. Y+LAT2 Utilized transport (r1913)
   Sodium [extracellular] + Glycine [extracellular] + L-Arginine [cytoplasm] -> Sodium [cytoplasm] + Glycine [cytoplasm] + L-Arginine [extracellular]
   Genes: Slc7a6

49. ARGtiDF (ARGt5r)
   L-Arginine [extracellular] <-> L-Arginine [cytoplasm]
   Genes: Slc7a1 or Slc7a2 or Slc7a3

50. Y+LAT2 Utilized transport (r1918)
   Sodium [extracellular] + L-Alanine [extracellular] + L-Arginine [cytoplasm] -> Sodium [cytoplasm] + L-Alanine [cytoplasm] + L-Arginine [extracellular]
   Genes: Slc7a6

51. Y+LAT2 Utilized transport (r1672)
   Sodium [extracellular] + L-Alanine [cytoplasm] + Glycine [extracellular] -> Sodium [cytoplasm] + L-Alanine [extracellular] + Glycine [cytoplasm]
   Genes: Slc7a6

52. Alanine-Sodium symporter (ALAt4)
   Sodium [extracellular] + L-Alanine [extracellular] -> Sodium [cytoplasm] + L-Alanine [cytoplasm]
   Genes: Slc38a2 or Slc7a2 or Slc6a14 or Slc7a1 or Slc38a1 or Slc38a4 or Slc7a3 or (Slc6a19 and Cltrn) or (Slc6a19 and Ace2)

53. Y+LAT2 Utilized transport (r1733)
   Sodium [extracellular] + L-Alanine [cytoplasm] + L-Methionine [extracellular] -> Sodium [cytoplasm] + L-Alanine [extracellular] + L-Methionine [cytoplasm]
   Genes: Slc7a6

54. Y+LAT2 Utilized transport (r1687)
   Sodium [extracellular] + L-Alanine [extracellular] + Glycine [cytoplasm] -> Sodium [cytoplasm] + L-Alanine [cytoplasm] + Glycine [extracellular]
   Genes: Slc7a6

55. Y+LAT2 Utilized transport (r1748)
   Sodium [extracellular] + L-Alanine [cytoplasm] + L-Tryptophan [extracellular] -> Sodium [cytoplasm] + L-Alanine [extracellular] + L-Tryptophan [cytoplasm]
   Genes: Slc7a6

56. Y+LAT2 Utilized transport (r1690)
   Sodium [extracellular] + L-Alanine [extracellular] + L-Methionine [cytoplasm] -> Sodium [cytoplasm] + L-Alanine [cytoplasm] + L-Methionine [extracellular]
   Genes: Slc7a6

57. Y+LAT2 Utilized transport (r1763)
   Sodium [extracellular] + L-Alanine [cytoplasm] + L-Phenylalanine [extracellular] -> Sodium [cytoplasm] + L-Alanine [extracellular] + L-Phenylalanine [cytoplasm]
   Genes: Slc7a6

58. Y+LAT2 Utilized transport (r1691)
   Sodium [extracellular] + L-Alanine [extracellular] + L-Tryptophan [cytoplasm] -> Sodium [cytoplasm] + L-Alanine [cytoplasm] + L-Tryptophan [extracellular]
   Genes: Slc7a6

59. Y+LAT2 Utilized transport (r1778)
   Sodium [extracellular] + L-Alanine [cytoplasm] + L-Tyrosine [extracellular] -> Sodium [cytoplasm] + L-Alanine [extracellular] + L-Tyrosine [cytoplasm]
   Genes: Slc7a6

60. Y+LAT2 Utilized transport (r1692)
   Sodium [extracellular] + L-Alanine [extracellular] + L-Phenylalanine [cytoplasm] -> Sodium [cytoplasm] + L-Alanine [cytoplasm] + L-Phenylalanine [extracellular]
   Genes: Slc7a6

61. Y+LAT2 Utilized transport (r1808)
   Sodium [extracellular] + L-Alanine [cytoplasm] + L-Leucine [extracellular] -> Sodium [cytoplasm] + L-Alanine [extracellular] + L-Leucine [cytoplasm]
   Genes: Slc7a6

62. Y+LAT2 Utilized transport (r1693)
   Sodium [extracellular] + L-Alanine [extracellular] + L-Tyrosine [cytoplasm] -> Sodium [cytoplasm] + L-Alanine [cytoplasm] + L-Tyrosine [extracellular]
   Genes: Slc7a6

63. Y+LAT2 Utilized transport (r1823)
   Sodium [extracellular] + L-Alanine [cytoplasm] + L-Proline [extracellular] -> Sodium [cytoplasm] + L-Alanine [extracellular] + L-Proline [cytoplasm]
   Genes: Slc7a6

64. Y+LAT2 Utilized transport (r1695)
   Sodium [extracellular] + L-Alanine [extracellular] + L-Leucine [cytoplasm] -> Sodium [cytoplasm] + L-Alanine [cytoplasm] + L-Leucine [extracellular]
   Genes: Slc7a6

65. Y+LAT2 Utilized transport (r1853)
   Sodium [extracellular] + L-Alanine [cytoplasm] + L-Valine [extracellular] -> Sodium [cytoplasm] + L-Alanine [extracellular] + L-Valine [cytoplasm]
   Genes: Slc7a6

66. Y+LAT2 Utilized transport (r1696)
   Sodium [extracellular] + L-Alanine [extracellular] + L-Proline [cytoplasm] -> Sodium [cytoplasm] + L-Alanine [cytoplasm] + L-Proline [extracellular]
   Genes: Slc7a6

67. Y+LAT2 Utilized transport (r1883)
   Sodium [extracellular] + L-Alanine [cytoplasm] + L-Homoserine [extracellular] -> Sodium [cytoplasm] + L-Alanine [extracellular] + L-Homoserine [cytoplasm]
   Genes: Slc7a6

68. Y+LAT2 Utilized transport (r1698)
   Sodium [extracellular] + L-Alanine [extracellular] + L-Valine [cytoplasm] -> Sodium [cytoplasm] + L-Alanine [cytoplasm] + L-Valine [extracellular]
   Genes: Slc7a6

69. Y+LAT2 Utilized transport (r1898)
   Sodium [extracellular] + L-Alanine [cytoplasm] + L-Isoleucine [extracellular] -> Sodium [cytoplasm] + L-Alanine [extracellular] + L-Isoleucine [cytoplasm]
   Genes: Slc7a6

70. Y+LAT2 Utilized transport (r1700)
   Sodium [extracellular] + L-Alanine [extracellular] + L-Homoserine [cytoplasm] -> Sodium [cytoplasm] + L-Alanine [cytoplasm] + L-Homoserine [extracellular]
   Genes: Slc7a6

71. Hydrolysis of Alanylalanine (ALAALACNc)
   H2O + D-Alanyl-D-Alanine <-> 2 L-Alanine  (cytoplasm)
   Genes: Cndp1 or Cndp2

72. Transport of Alanine via Pat4 (ALAPAT4te)
   L-Alanine [extracellular] <-> L-Alanine [cytoplasm]
   Genes: Slc36a4

73. L alanine reversible transport via proton symport (ALAt2r)
   H+ [extracellular] + L-Alanine [extracellular] <-> H+ [cytoplasm] + L-Alanine [cytoplasm]
   Genes: Slc36a2 or Slc36a1

74. L-homoserine via sodium symport (HOMt4)
   Sodium [extracellular] + L-Homoserine [extracellular] -> Sodium [cytoplasm] + L-Homoserine [cytoplasm]
   Genes: Slc7a1 or Slc7a3 or Slc7a2

75. Y+LAT2 Utilized transport (r1685)
   Sodium [extracellular] + Glycine [extracellular] + L-Homoserine [cytoplasm] -> Sodium [cytoplasm] + Glycine [cytoplasm] + L-Homoserine [extracellular]
   Genes: Slc7a6

76. Secretion of Glycine  via Secretory Vesicle (ATP Driven) (GLYVESSEC_1)
   H2O [cytoplasm] + ATP [cytoplasm] + Glycine [cytoplasm] -> ADP [cytoplasm] + H+ [cytoplasm] + Orthophosphate [cytoplasm] + Glycine [extracellular]
   Genes: Slc32a1

77. D-Serine/Glycine reversible exchange (SERDGLYexR)
   Glycine [cytoplasm] + D-Serine [extracellular] <-> Glycine [extracellular] + D-Serine [cytoplasm]
   Genes: Slc7a10 and Slc3a2

78. Y+LAT2 Utilized transport (r1673)
   Sodium [extracellular] + L-Glutamine [cytoplasm] + Glycine [extracellular] -> Sodium [cytoplasm] + L-Glutamine [extracellular] + Glycine [cytoplasm]
   Genes: Slc7a6

79. Y+LAT2 Utilized transport (r1702)
   Sodium [extracellular] + L-Glutamine [extracellular] + Glycine [cytoplasm] -> Sodium [cytoplasm] + L-Glutamine [cytoplasm] + Glycine [extracellular]
   Genes: Slc7a6

80. Y+LAT2 Utilized transport (r1734)
   Sodium [extracellular] + L-Glutamine [cytoplasm] + L-Methionine [extracellular] -> Sodium [cytoplasm] + L-Glutamine [extracellular] + L-Methionine [cytoplasm]
   Genes: Slc7a6

81. Y+LAT2 Utilized transport (r1705)
   Sodium [extracellular] + L-Glutamine [extracellular] + L-Methionine [cytoplasm] -> Sodium [cytoplasm] + L-Glutamine [cytoplasm] + L-Methionine [extracellular]
   Genes: Slc7a6

82. Y+LAT2 Utilized transport (r1749)
   Sodium [extracellular] + L-Glutamine [cytoplasm] + L-Tryptophan [extracellular] -> Sodium [cytoplasm] + L-Glutamine [extracellular] + L-Tryptophan [cytoplasm]
   Genes: Slc7a6

83. Y+LAT2 Utilized transport (r1706)
   Sodium [extracellular] + L-Glutamine [extracellular] + L-Tryptophan [cytoplasm] -> Sodium [cytoplasm] + L-Glutamine [cytoplasm] + L-Tryptophan [extracellular]
   Genes: Slc7a6

84. Y+LAT2 Utilized transport (r1764)
   Sodium [extracellular] + L-Glutamine [cytoplasm] + L-Phenylalanine [extracellular] -> Sodium [cytoplasm] + L-Glutamine [extracellular] + L-Phenylalanine [cytoplasm]
   Genes: Slc7a6

85. Y+LAT2 Utilized transport (r1707)
   Sodium [extracellular] + L-Glutamine [extracellular] + L-Phenylalanine [cytoplasm] -> Sodium [cytoplasm] + L-Glutamine [cytoplasm] + L-Phenylalanine [extracellular]
   Genes: Slc7a6

86. Y+LAT2 Utilized transport (r1779)
   Sodium [extracellular] + L-Glutamine [cytoplasm] + L-Tyrosine [extracellular] -> Sodium [cytoplasm] + L-Glutamine [extracellular] + L-Tyrosine [cytoplasm]
   Genes: Slc7a6

87. Y+LAT2 Utilized transport (r1708)
   Sodium [extracellular] + L-Glutamine [extracellular] + L-Tyrosine [cytoplasm] -> Sodium [cytoplasm] + L-Glutamine [cytoplasm] + L-Tyrosine [extracellular]
   Genes: Slc7a6

88. Y+LAT2 Utilized transport (r1809)
   Sodium [extracellular] + L-Glutamine [cytoplasm] + L-Leucine [extracellular] -> Sodium [cytoplasm] + L-Glutamine [extracellular] + L-Leucine [cytoplasm]
   Genes: Slc7a6

89. Y+LAT2 Utilized transport (r1710)
   Sodium [extracellular] + L-Glutamine [extracellular] + L-Leucine [cytoplasm] -> Sodium [cytoplasm] + L-Glutamine [cytoplasm] + L-Leucine [extracellular]
   Genes: Slc7a6

90. Y+LAT2 Utilized transport (r1824)
   Sodium [extracellular] + L-Glutamine [cytoplasm] + L-Proline [extracellular] -> Sodium [cytoplasm] + L-Glutamine [extracellular] + L-Proline [cytoplasm]
   Genes: Slc7a6

91. Y+LAT2 Utilized transport (r1711)
   Sodium [extracellular] + L-Glutamine [extracellular] + L-Proline [cytoplasm] -> Sodium [cytoplasm] + L-Glutamine [cytoplasm] + L-Proline [extracellular]
   Genes: Slc7a6

92. Y+LAT2 Utilized transport (r1854)
   Sodium [extracellular] + L-Glutamine [cytoplasm] + L-Valine [extracellular] -> Sodium [cytoplasm] + L-Glutamine [extracellular] + L-Valine [cytoplasm]
   Genes: Slc7a6

93. Y+LAT2 Utilized transport (r1713)
   Sodium [extracellular] + L-Glutamine [extracellular] + L-Valine [cytoplasm] -> Sodium [cytoplasm] + L-Glutamine [cytoplasm] + L-Valine [extracellular]
   Genes: Slc7a6

94. Y+LAT2 Utilized transport (r1884)
   Sodium [extracellular] + L-Glutamine [cytoplasm] + L-Homoserine [extracellular] -> Sodium [cytoplasm] + L-Glutamine [extracellular] + L-Homoserine [cytoplasm]
   Genes: Slc7a6

95. Y+LAT2 Utilized transport (r1715)
   Sodium [extracellular] + L-Glutamine [extracellular] + L-Homoserine [cytoplasm] -> Sodium [cytoplasm] + L-Glutamine [cytoplasm] + L-Homoserine [extracellular]
   Genes: Slc7a6

96. Y+LAT2 Utilized transport (r1899)
   Sodium [extracellular] + L-Glutamine [cytoplasm] + L-Isoleucine [extracellular] -> Sodium [cytoplasm] + L-Glutamine [extracellular] + L-Isoleucine [cytoplasm]
   Genes: Slc7a6

97. Y+LAT2 Utilized transport (r1716)
   Sodium [extracellular] + L-Glutamine [extracellular] + L-Isoleucine [cytoplasm] -> Sodium [cytoplasm] + L-Glutamine [cytoplasm] + L-Isoleucine [extracellular]
   Genes: Slc7a6

98. Y+LAT2 Utilized transport (r1897)
   Sodium [extracellular] + Glycine [cytoplasm] + L-Isoleucine [extracellular] -> Sodium [cytoplasm] + Glycine [extracellular] + L-Isoleucine [cytoplasm]
   Genes: Slc7a6

99. Y+LAT2 Utilized transport (r1674)
   Sodium [extracellular] + Glycine [extracellular] + L-Serine [cytoplasm] -> Sodium [cytoplasm] + Glycine [cytoplasm] + L-Serine [extracellular]
   Genes: Slc7a6

100. Y+LAT2 Utilized transport (r1717)
   Sodium [extracellular] + Glycine [cytoplasm] + L-Serine [extracellular] -> Sodium [cytoplasm] + Glycine [extracellular] + L-Serine [cytoplasm]
   Genes: Slc7a6

101. Y+LAT2 Utilized transport (r1675)
   Sodium [extracellular] + Glycine [extracellular] + L-Methionine [cytoplasm] -> Sodium [cytoplasm] + Glycine [cytoplasm] + L-Methionine [extracellular]
   Genes: Slc7a6

102. Y+LAT2 Utilized transport (r1732)
   Sodium [extracellular] + Glycine [cytoplasm] + L-Methionine [extracellular] -> Sodium [cytoplasm] + Glycine [extracellular] + L-Methionine [cytoplasm]
   Genes: Slc7a6

103. Y+LAT2 Utilized transport (r1676)
   Sodium [extracellular] + Glycine [extracellular] + L-Tryptophan [cytoplasm] -> Sodium [cytoplasm] + Glycine [cytoplasm] + L-Tryptophan [extracellular]
   Genes: Slc7a6

104. Y+LAT2 Utilized transport (r1747)
   Sodium [extracellular] + Glycine [cytoplasm] + L-Tryptophan [extracellular] -> Sodium [cytoplasm] + Glycine [extracellular] + L-Tryptophan [cytoplasm]
   Genes: Slc7a6

105. Y+LAT2 Utilized transport (r1677)
   Sodium [extracellular] + Glycine [extracellular] + L-Phenylalanine [cytoplasm] -> Sodium [cytoplasm] + Glycine [cytoplasm] + L-Phenylalanine [extracellular]
   Genes: Slc7a6

106. Y+LAT2 Utilized transport (r1762)
   Sodium [extracellular] + Glycine [cytoplasm] + L-Phenylalanine [extracellular] -> Sodium [cytoplasm] + Glycine [extracellular] + L-Phenylalanine [cytoplasm]
   Genes: Slc7a6

107. Y+LAT2 Utilized transport (r1678)
   Sodium [extracellular] + Glycine [extracellular] + L-Tyrosine [cytoplasm] -> Sodium [cytoplasm] + Glycine [cytoplasm] + L-Tyrosine [extracellular]
   Genes: Slc7a6

108. Y+LAT2 Utilized transport (r1777)
   Sodium [extracellular] + Glycine [cytoplasm] + L-Tyrosine [extracellular] -> Sodium [cytoplasm] + Glycine [extracellular] + L-Tyrosine [cytoplasm]
   Genes: Slc7a6

109. Y+LAT2 Utilized transport (r1679)
   Sodium [extracellular] + L-Cysteine [cytoplasm] + Glycine [extracellular] -> Sodium [cytoplasm] + L-Cysteine [extracellular] + Glycine [cytoplasm]
   Genes: Slc7a6

110. L-cysteine reversible transport via sodium symport (CYSt4)
   Sodium [extracellular] + L-Cysteine [extracellular] -> Sodium [cytoplasm] + L-Cysteine [cytoplasm]
   Genes: Slc6a14 or Slc38a2 or (Slc6a19 and Cltrn) or (Slc6a19 and Ace2)

111. Y+LAT2 Utilized transport (r1739)
   Sodium [extracellular] + L-Cysteine [cytoplasm] + L-Methionine [extracellular] -> Sodium [cytoplasm] + L-Cysteine [extracellular] + L-Methionine [cytoplasm]
   Genes: Slc7a6

112. Y+LAT2 Utilized transport (r1792)
   Sodium [extracellular] + L-Cysteine [extracellular] + Glycine [cytoplasm] -> Sodium [cytoplasm] + L-Cysteine [cytoplasm] + Glycine [extracellular]
   Genes: Slc7a6

113. Y+LAT2 Utilized transport (r1754)
   Sodium [extracellular] + L-Cysteine [cytoplasm] + L-Tryptophan [extracellular] -> Sodium [cytoplasm] + L-Cysteine [extracellular] + L-Tryptophan [cytoplasm]
   Genes: Slc7a6

114. Y+LAT2 Utilized transport (r1796)
   Sodium [extracellular] + L-Cysteine [extracellular] + L-Methionine [cytoplasm] -> Sodium [cytoplasm] + L-Cysteine [cytoplasm] + L-Methionine [extracellular]
   Genes: Slc7a6

115. Y+LAT2 Utilized transport (r1769)
   Sodium [extracellular] + L-Cysteine [cytoplasm] + L-Phenylalanine [extracellular] -> Sodium [cytoplasm] + L-Cysteine [extracellular] + L-Phenylalanine [cytoplasm]
   Genes: Slc7a6

116. Y+LAT2 Utilized transport (r1797)
   Sodium [extracellular] + L-Cysteine [extracellular] + L-Tryptophan [cytoplasm] -> Sodium [cytoplasm] + L-Cysteine [cytoplasm] + L-Tryptophan [extracellular]
   Genes: Slc7a6

117. Y+LAT2 Utilized transport (r1784)
   Sodium [extracellular] + L-Cysteine [cytoplasm] + L-Tyrosine [extracellular] -> Sodium [cytoplasm] + L-Cysteine [extracellular] + L-Tyrosine [cytoplasm]
   Genes: Slc7a6

118. Y+LAT2 Utilized transport (r1798)
   Sodium [extracellular] + L-Cysteine [extracellular] + L-Phenylalanine [cytoplasm] -> Sodium [cytoplasm] + L-Cysteine [cytoplasm] + L-Phenylalanine [extracellular]
   Genes: Slc7a6

119. Y+LAT2 Utilized transport (r1815)
   Sodium [extracellular] + L-Cysteine [cytoplasm] + L-Leucine [extracellular] -> Sodium [cytoplasm] + L-Cysteine [extracellular] + L-Leucine [cytoplasm]
   Genes: Slc7a6

120. Y+LAT2 Utilized transport (r1799)
   Sodium [extracellular] + L-Cysteine [extracellular] + L-Tyrosine [cytoplasm] -> Sodium [cytoplasm] + L-Cysteine [cytoplasm] + L-Tyrosine [extracellular]
   Genes: Slc7a6

121. Y+LAT2 Utilized transport (r1830)
   Sodium [extracellular] + L-Cysteine [cytoplasm] + L-Proline [extracellular] -> Sodium [cytoplasm] + L-Cysteine [extracellular] + L-Proline [cytoplasm]
   Genes: Slc7a6

122. Y+LAT2 Utilized transport (r1800)
   Sodium [extracellular] + L-Cysteine [extracellular] + L-Leucine [cytoplasm] -> Sodium [cytoplasm] + L-Cysteine [cytoplasm] + L-Leucine [extracellular]
   Genes: Slc7a6

123. Y+LAT2 Utilized transport (r1860)
   Sodium [extracellular] + L-Cysteine [cytoplasm] + L-Valine [extracellular] -> Sodium [cytoplasm] + L-Cysteine [extracellular] + L-Valine [cytoplasm]
   Genes: Slc7a6

124. Y+LAT2 Utilized transport (r1801)
   Sodium [extracellular] + L-Cysteine [extracellular] + L-Proline [cytoplasm] -> Sodium [cytoplasm] + L-Cysteine [cytoplasm] + L-Proline [extracellular]
   Genes: Slc7a6

125. Y+LAT2 Utilized transport (r1890)
   Sodium [extracellular] + L-Cysteine [cytoplasm] + L-Homoserine [extracellular] -> Sodium [cytoplasm] + L-Cysteine [extracellular] + L-Homoserine [cytoplasm]
   Genes: Slc7a6

126. Y+LAT2 Utilized transport (r1803)
   Sodium [extracellular] + L-Cysteine [extracellular] + L-Valine [cytoplasm] -> Sodium [cytoplasm] + L-Cysteine [cytoplasm] + L-Valine [extracellular]
   Genes: Slc7a6

127. Y+LAT2 Utilized transport (r1905)
   Sodium [extracellular] + L-Cysteine [cytoplasm] + L-Isoleucine [extracellular] -> Sodium [cytoplasm] + L-Cysteine [extracellular] + L-Isoleucine [cytoplasm]
   Genes: Slc7a6

128. Y+LAT2 Utilized transport (r1805)
   Sodium [extracellular] + L-Cysteine [extracellular] + L-Homoserine [cytoplasm] -> Sodium [cytoplasm] + L-Cysteine [cytoplasm] + L-Homoserine [extracellular]
   Genes: Slc7a6

129. Y+LAT2 Utilized transport (r1882)
   Sodium [extracellular] + Glycine [cytoplasm] + L-Homoserine [extracellular] -> Sodium [cytoplasm] + Glycine [extracellular] + L-Homoserine [cytoplasm]
   Genes: Slc7a6

130. Y+LAT2 Utilized transport (r1680)
   Sodium [extracellular] + Glycine [extracellular] + L-Leucine [cytoplasm] -> Sodium [cytoplasm] + Glycine [cytoplasm] + L-Leucine [extracellular]
   Genes: Slc7a6

131. Y+LAT2 Utilized transport (r1807)
   Sodium [extracellular] + Glycine [cytoplasm] + L-Leucine [extracellular] -> Sodium [cytoplasm] + Glycine [extracellular] + L-Leucine [cytoplasm]
   Genes: Slc7a6

132. Y+LAT2 Utilized transport (r1681)
   Sodium [extracellular] + Glycine [extracellular] + L-Proline [cytoplasm] -> Sodium [cytoplasm] + Glycine [cytoplasm] + L-Proline [extracellular]
   Genes: Slc7a6

133. Y+LAT2 Utilized transport (r1822)
   Sodium [extracellular] + Glycine [cytoplasm] + L-Proline [extracellular] -> Sodium [cytoplasm] + Glycine [extracellular] + L-Proline [cytoplasm]
   Genes: Slc7a6

134. Y+LAT2 Utilized transport (r1682)
   Sodium [extracellular] + L-Asparagine [cytoplasm] + Glycine [extracellular] -> Sodium [cytoplasm] + L-Asparagine [extracellular] + Glycine [cytoplasm]
   Genes: Slc7a6

135. L-asparagine transport in via sodium symport (ASNt4)
   Sodium [extracellular] + L-Asparagine [extracellular] -> Sodium [cytoplasm] + L-Asparagine [cytoplasm]
   Genes: Slc38a1 or Slc6a14 or Slc38a2 or Slc38a4 or (Slc6a19 and Cltrn) or (Slc6a19 and Ace2)

136. Y+LAT2 Utilized transport (r1742)
   Sodium [extracellular] + L-Asparagine [cytoplasm] + L-Methionine [extracellular] -> Sodium [cytoplasm] + L-Asparagine [extracellular] + L-Methionine [cytoplasm]
   Genes: Slc7a6

137. Y+LAT2 Utilized transport (r1837)
   Sodium [extracellular] + L-Asparagine [extracellular] + Glycine [cytoplasm] -> Sodium [cytoplasm] + L-Asparagine [cytoplasm] + Glycine [extracellular]
   Genes: Slc7a6

138. Y+LAT2 Utilized transport (r1757)
   Sodium [extracellular] + L-Asparagine [cytoplasm] + L-Tryptophan [extracellular] -> Sodium [cytoplasm] + L-Asparagine [extracellular] + L-Tryptophan [cytoplasm]
   Genes: Slc7a6

139. Y+LAT2 Utilized transport (r1841)
   Sodium [extracellular] + L-Asparagine [extracellular] + L-Methionine [cytoplasm] -> Sodium [cytoplasm] + L-Asparagine [cytoplasm] + L-Methionine [extracellular]
   Genes: Slc7a6

140. Y+LAT2 Utilized transport (r1772)
   Sodium [extracellular] + L-Asparagine [cytoplasm] + L-Phenylalanine [extracellular] -> Sodium [cytoplasm] + L-Asparagine [extracellular] + L-Phenylalanine [cytoplasm]
   Genes: Slc7a6

141. Y+LAT2 Utilized transport (r1842)
   Sodium [extracellular] + L-Asparagine [extracellular] + L-Tryptophan [cytoplasm] -> Sodium [cytoplasm] + L-Asparagine [cytoplasm] + L-Tryptophan [extracellular]
   Genes: Slc7a6

142. Y+LAT2 Utilized transport (r1787)
   Sodium [extracellular] + L-Asparagine [cytoplasm] + L-Tyrosine [extracellular] -> Sodium [cytoplasm] + L-Asparagine [extracellular] + L-Tyrosine [cytoplasm]
   Genes: Slc7a6

143. Y+LAT2 Utilized transport (r1843)
   Sodium [extracellular] + L-Asparagine [extracellular] + L-Phenylalanine [cytoplasm] -> Sodium [cytoplasm] + L-Asparagine [cytoplasm] + L-Phenylalanine [extracellular]
   Genes: Slc7a6

144. Y+LAT2 Utilized transport (r1817)
   Sodium [extracellular] + L-Asparagine [cytoplasm] + L-Leucine [extracellular] -> Sodium [cytoplasm] + L-Asparagine [extracellular] + L-Leucine [cytoplasm]
   Genes: Slc7a6

145. Y+LAT2 Utilized transport (r1844)
   Sodium [extracellular] + L-Asparagine [extracellular] + L-Tyrosine [cytoplasm] -> Sodium [cytoplasm] + L-Asparagine [cytoplasm] + L-Tyrosine [extracellular]
   Genes: Slc7a6

146. Y+LAT2 Utilized transport (r1832)
   Sodium [extracellular] + L-Asparagine [cytoplasm] + L-Proline [extracellular] -> Sodium [cytoplasm] + L-Asparagine [extracellular] + L-Proline [cytoplasm]
   Genes: Slc7a6

147. Y+LAT2 Utilized transport (r1846)
   Sodium [extracellular] + L-Asparagine [extracellular] + L-Leucine [cytoplasm] -> Sodium [cytoplasm] + L-Asparagine [cytoplasm] + L-Leucine [extracellular]
   Genes: Slc7a6

148. Y+LAT2 Utilized transport (r1863)
   Sodium [extracellular] + L-Asparagine [cytoplasm] + L-Valine [extracellular] -> Sodium [cytoplasm] + L-Asparagine [extracellular] + L-Valine [cytoplasm]
   Genes: Slc7a6

149. Y+LAT2 Utilized transport (r1847)
   Sodium [extracellular] + L-Asparagine [extracellular] + L-Proline [cytoplasm] -> Sodium [cytoplasm] + L-Asparagine [cytoplasm] + L-Proline [extracellular]
   Genes: Slc7a6

150. Y+LAT2 Utilized transport (r1893)
   Sodium [extracellular] + L-Asparagine [cytoplasm] + L-Homoserine [extracellular] -> Sodium [cytoplasm] + L-Asparagine [extracellular] + L-Homoserine [cytoplasm]
   Genes: Slc7a6

151. Y+LAT2 Utilized transport (r1848)
   Sodium [extracellular] + L-Asparagine [extracellular] + L-Valine [cytoplasm] -> Sodium [cytoplasm] + L-Asparagine [cytoplasm] + L-Valine [extracellular]
   Genes: Slc7a6

152. Y+LAT2 Utilized transport (r1908)
   Sodium [extracellular] + L-Asparagine [cytoplasm] + L-Isoleucine [extracellular] -> Sodium [cytoplasm] + L-Asparagine [extracellular] + L-Isoleucine [cytoplasm]
   Genes: Slc7a6

153. Y+LAT2 Utilized transport (r1850)
   Sodium [extracellular] + L-Asparagine [extracellular] + L-Homoserine [cytoplasm] -> Sodium [cytoplasm] + L-Asparagine [cytoplasm] + L-Homoserine [extracellular]
   Genes: Slc7a6

154. Y+LAT2 Utilized transport (r1885)
   Sodium [extracellular] + L-Serine [cytoplasm] + L-Homoserine [extracellular] -> Sodium [cytoplasm] + L-Serine [extracellular] + L-Homoserine [cytoplasm]
   Genes: Slc7a6

155. Y+LAT2 Utilized transport (r1730)
   Sodium [extracellular] + L-Serine [extracellular] + L-Homoserine [cytoplasm] -> Sodium [cytoplasm] + L-Serine [cytoplasm] + L-Homoserine [extracellular]
   Genes: Slc7a6

156. Y+LAT2 Utilized transport (r1886)
   Sodium [extracellular] + L-Methionine [cytoplasm] + L-Homoserine [extracellular] -> Sodium [cytoplasm] + L-Homoserine [cytoplasm] + L-Methionine [extracellular]
   Genes: Slc7a6

157. Y+LAT2 Utilized transport (r1745)
   Sodium [extracellular] + L-Homoserine [cytoplasm] + L-Methionine [extracellular] -> Sodium [cytoplasm] + L-Methionine [cytoplasm] + L-Homoserine [extracellular]
   Genes: Slc7a6

158. Y+LAT2 Utilized transport (r1887)
   Sodium [extracellular] + L-Homoserine [extracellular] + L-Tryptophan [cytoplasm] -> Sodium [cytoplasm] + L-Homoserine [cytoplasm] + L-Tryptophan [extracellular]
   Genes: Slc7a6

159. Y+LAT2 Utilized transport (r1760)
   Sodium [extracellular] + L-Homoserine [cytoplasm] + L-Tryptophan [extracellular] -> Sodium [cytoplasm] + L-Homoserine [extracellular] + L-Tryptophan [cytoplasm]
   Genes: Slc7a6

160. Y+LAT2 Utilized transport (r1888)
   Sodium [extracellular] + L-Homoserine [extracellular] + L-Phenylalanine [cytoplasm] -> Sodium [cytoplasm] + L-Homoserine [cytoplasm] + L-Phenylalanine [extracellular]
   Genes: Slc7a6

161. Y+LAT2 Utilized transport (r1775)
   Sodium [extracellular] + L-Homoserine [cytoplasm] + L-Phenylalanine [extracellular] -> Sodium [cytoplasm] + L-Homoserine [extracellular] + L-Phenylalanine [cytoplasm]
   Genes: Slc7a6

162. Y+LAT2 Utilized transport (r1889)
   Sodium [extracellular] + L-Homoserine [extracellular] + L-Tyrosine [cytoplasm] -> Sodium [cytoplasm] + L-Homoserine [cytoplasm] + L-Tyrosine [extracellular]
   Genes: Slc7a6

163. Y+LAT2 Utilized transport (r1790)
   Sodium [extracellular] + L-Homoserine [cytoplasm] + L-Tyrosine [extracellular] -> Sodium [cytoplasm] + L-Homoserine [extracellular] + L-Tyrosine [cytoplasm]
   Genes: Slc7a6

164. Y+LAT2 Utilized transport (r1891)
   Sodium [extracellular] + L-Homoserine [extracellular] + L-Leucine [cytoplasm] -> Sodium [cytoplasm] + L-Homoserine [cytoplasm] + L-Leucine [extracellular]
   Genes: Slc7a6

165. Y+LAT2 Utilized transport (r1820)
   Sodium [extracellular] + L-Homoserine [cytoplasm] + L-Leucine [extracellular] -> Sodium [cytoplasm] + L-Homoserine [extracellular] + L-Leucine [cytoplasm]
   Genes: Slc7a6

166. Y+LAT2 Utilized transport (r1892)
   Sodium [extracellular] + L-Homoserine [extracellular] + L-Proline [cytoplasm] -> Sodium [cytoplasm] + L-Homoserine [cytoplasm] + L-Proline [extracellular]
   Genes: Slc7a6

167. Y+LAT2 Utilized transport (r1835)
   Sodium [extracellular] + L-Homoserine [cytoplasm] + L-Proline [extracellular] -> Sodium [cytoplasm] + L-Homoserine [extracellular] + L-Proline [cytoplasm]
   Genes: Slc7a6